# Pentose phosphate pathway - Chlamydia psittaci 02DC15
KEGG pathway chi00030
Organism: Chlamydia psittaci 02DC15 (Prokaryotes > Bacteria > Chlamydiota > Chlamydia)
Genes are placed on KEGG's reference pathway by orthology. The organism may not use every step.
Only part of this genome's gene assignments is listed here.
Class: Metabolism > Carbohydrate metabolism

## Pentose phosphate pathway (Pentose phosphate cycle) (module M00004, complete in this genome)
(1) beta-D-Glucose 6-phosphate => D-Glucono-1,5-lactone 6-phosphate. beta-D-Glucose 6-phosphate + NADP+ <=> D-Glucono-1,5-lactone 6-phosphate + NADPH + H+ (R02736, EC 1.1.1.363, 1.1.1.49). Catalysed by glucose-6-phosphate 1-dehydrogenase: zwf (CPS0B_0588). Alternatively: beta-D-Glucose 6-phosphate + NAD+ <=> D-Glucono-1,5-lactone 6-phosphate + NADH + H+ (R10907, EC 1.1.1.363). Catalysed by glucose-6-phosphate 1-dehydrogenase: zwf.
(2) D-Glucono-1,5-lactone 6-phosphate => 6-Phospho-D-gluconate. D-Glucono-1,5-lactone 6-phosphate + H2O <=> 6-Phospho-D-gluconate (R02035, EC 3.1.1.31). Catalysed by 6-phosphogluconolactonase: pgl (CPS0B_0587).
(3) 6-Phospho-D-gluconate => D-Ribulose 5-phosphate. 6-Phospho-D-gluconate + NADP+ <=> D-Ribulose 5-phosphate + CO2 + NADPH + H+ (R01528, EC 1.1.1.44). Catalysed by 6-phosphogluconate dehydrogenase: gnd (CPS0B_0475). Alternatively: 6-Phospho-D-gluconate + NAD+ <=> D-Ribulose 5-phosphate + CO2 + NADH + H+ (R10221, EC 1.1.1.343). Catalysed by 6-phosphogluconate dehydrogenase: gnd.
(4) D-Ribulose 5-phosphate <=> D-Xylulose 5-phosphate (R01529, EC 5.1.3.1). Catalysed by ribulose-phosphate 3-epimerase: rpe (CPS0B_0599).
(5) From the product of step 3: D-Ribulose 5-phosphate <=> D-Ribose 5-phosphate. D-Ribose 5-phosphate <=> D-Ribulose 5-phosphate (R01056, EC 5.3.1.6). Catalysed by ribose 5-phosphate isomerase A: rpiA (CPS0B_0685).
(6) D-Ribose 5-phosphate + D-Xylulose 5-phosphate <=> Sedoheptulose 7-phosphate + D-Glyceraldehyde 3-phosphate. Sedoheptulose 7-phosphate + D-Glyceraldehyde 3-phosphate <=> D-Ribose 5-phosphate + D-Xylulose 5-phosphate (R01641, EC 2.2.1.1). Catalysed by transketolase: tkt (CPS0B_0930).
(7) Sedoheptulose 7-phosphate + D-Glyceraldehyde 3-phosphate <=> D-Erythrose 4-phosphate + D-Fructose 6-phosphate (R08575, EC 2.2.1.2). Catalysed by transaldolase: tal (CPS0B_0741).
(8) D-Erythrose 4-phosphate + D-Xylulose 5-phosphate <=> D-Fructose 6-phosphate + D-Glyceraldehyde 3-phosphate. D-Fructose 6-phosphate + D-Glyceraldehyde 3-phosphate <=> D-Erythrose 4-phosphate + D-Xylulose 5-phosphate (R01067, EC 2.2.1.1). Catalysed by transketolase: tkt.
(9) D-Fructose 6-phosphate <=> alpha-D-Glucose 6-phosphate. alpha-D-Glucose 6-phosphate <=> D-Fructose 6-phosphate (R13199, EC 5.3.1.9). Catalysed by glucose-6-phosphate isomerase: CPS0B_0789.
(10) alpha-D-Glucose 6-phosphate <=> beta-D-Glucose 6-phosphate (R02739, EC 5.3.1.9). Catalysed by glucose-6-phosphate isomerase: CPS0B_0789.

## Further reactions
- D-Fructose 6-phosphate => D-Fructose 1,6-bisphosphate. ATP + D-Fructose 6-phosphate <=> ADP + D-Fructose 1,6-bisphosphate (R00756, EC 2.7.1.11). Catalysed by 6-phosphofructokinase 1: CPS0B_0654.
- D-Fructose 1,6-bisphosphate <=> D-Glyceraldehyde 3-phosphate. D-Fructose 1,6-bisphosphate <=> Glycerone phosphate + D-Glyceraldehyde 3-phosphate (R01068, EC 4.1.2.13). Catalysed by fructose-bisphosphate aldolase, class I: CPS0B_0543.
- D-Fructose 6-phosphate <=> D-Fructose 1,6-bisphosphate. Diphosphate + D-Fructose 6-phosphate <=> Orthophosphate + D-Fructose 1,6-bisphosphate (R00764, EC 2.7.1.90). Catalysed by diphosphate-dependent phosphofructokinase: CPS0B_0656.
- alpha-D-Glucose 6-phosphate <=> beta-D-Fructose 6-phosphate (R02740, EC 5.3.1.9). Catalysed by glucose-6-phosphate isomerase: CPS0B_0789.

## Modules complete in this genome
- Pentose phosphate pathway (Pentose phosphate cycle) (M00004)
- Pentose phosphate pathway, oxidative phase, glucose-6P => ribulose-5P (M00006)
- Pentose phosphate pathway, non-oxidative phase, fructose-6P => ribose-5P (M00007)
